One subsystem of AGORA2 Aggregatibacter segnis ATCC 33393, a genome-scale metabolic model of Aggregatibacter segnis ATCC 33393, version 2.01: 123 reactions and 102 genes.

1. Demand for ATP, Cytosolic
   ATP + H2O → ADP + H+ + phosphate  (cytosol)

2. DNA replication
   → DNA replication  (cytosol)
   Genes: dnaN and topA and gyrA and unknown gene and DQN58_RS03965 and uvrD and unknown gene and parC and holA and unknown genes and gyrB and DQN58_RS03495 and ligA and dnaX and unknown gene and dnaA and dnaE and parE and (dnaG or DQN58_RS00285) and priA and unknown genes

3. Protein biosynthesis
   → Protein biosynthesis  (cytosol)
   Genes: rplV and rpsI and (rpmE or DQN58_RS09515) and rpmA and rpsO and rplU and serS and alaS and hisS and rplL and rpsT and rplJ and pheS and (ykgO or rpmJ) and rplP and rpsG and thrS and rpsJ and glyS and unknown gene and gltX and rpsE and rplW and aspS and unknown genes and rpsP and rplT and rplN and rpsU and rplF and rplB and DQN58_RS08975 and metG and leuS and tilS and rpsB and glyQ and rpsS and fmt and rpsF and rpsH and rplC and rpmI and lysS and tyrS and rplX and rpmG and rplO and rplM and unknown gene and asnS and rpmD and rpmH and rpsN and rpsQ and rpsR and rpmB and rplE and rpsD and rpsL and cysS and rpmF and rplD and rplR and argS and rpmC and rplA and rplI and rplS and rplQ and rpsC and ileS and pheT and rpsM and rpsK and trpS

4. RNA transcription
   → RNA transcription  (cytosol)
   Genes: rpoD and rpoB and unknown genes and DQN58_RS03215 and DQN58_RS05370 and rnpA and rpoC and unknown gene and mnmC and trmD and rnc and nusA

Boundary reactions, cytosol, leaves the system: 5-deoxyribose.

Boundary reactions, cytosol, both ways: 4,5-dihydroxy-2,3-pentanedione; Produced biomass.

Boundary reactions, extracellular space, both ways: meso-2,6-Diaminoheptanedioate; 5-Fluorouracil; 7-Aminoclonazepam; Acetate; N-acetyl-D-glucosamine; Adenosylcobalamin; 2-Oxoglutarate; L-alanine; L-alanyl-L-aspartate; L-alanyl-L-glutamine; L-alanyl-L-glutamate; L-alanylglycine; L-alanyl-L-histidine; L-alanyl-L-leucine; L-alanyl-L-threonine; 7-Amino Nitrozepam; Arbutin; L-arginine; L-asparagine; L-aspartate; calcium(2+); Cob(I)alamin; Cob(II)alamin; Cadmium; L-cysteinylglycine; Chloramphenicol; Citrate; Chloride; Carbon dioxide; Co2+; cytosine; Cu2+; Clonazepam; Gemcitabine; 2,2-Difluorodeoxyuridine; 5-Fluorocytosine; Fe2+; Fe3+; Folate; Formate; D-Fructose; Fumarate; D-Galactose; galactitol; D-Glucosamine; D-glucose; L-glutamate; Glycyl-L-asparagine; Glycyl-L-aspartate; Glycerol; Glycerol 3-phosphate; Gly-Cys; Glycyl-L-glutamine; Glycyl-L-glutamate; Glycylleucine; Glycyl-L-methionine; Glycylphenylalanine; Glycylproline; Glycyl-L-tyrosine; proton; Water; Hexadecanoate (n-C16:0); L-histidine; Hypoxanthine; L-isoleucine; potassium; D-lactate; L-lactate; L-leucine; L-malate; Maltose; D-Mannose; D-Methionine; L-methionine; L-methionyl-L-alanine; L-methionine-R-sulfoxide; L-Methionine Sulfoxide; magnesium; Mn2+; D-Mannitol; Nitrous oxide; Sodium; Nitrosochloramphenicol; Ammonium; NMN; Nitric oxide; Nitrazepam, Benzalin, Neozepam; O2; octadecanoate (n-C18:0); Ornithine; L-phenylalanine; Protoheme; hydrogenphosphate; (R)-Pantothenate; Diphosphate; Phenylpropanoate; L-proline; Putrescine; Salicin; D-glucitol; L-serine; Siroheme; sulfate; Spermidine; Succinate; Sucrose; Thiamin; Trehalose; L-tryptophan; thiosulfate(2-); tetradecanoate (n-C14:0); L-tyrosine; uracil; L-valine; Xanthine; Zinc.

Genes: dnaN, topA, gyrA, DQN58_RS03965, uvrD, parC, holA, gyrB, DQN58_RS03495, ligA, dnaX, dnaA, dnaE, parE, dnaG, DQN58_RS00285, priA, rplV, rpsI, rpmE, DQN58_RS09515, rpmA, rpsO, rplU, serS, alaS, hisS, rplL, rpsT, rplJ, pheS, ykgO, rpmJ, rplP, rpsG, thrS, rpsJ, glyS, gltX, rpsE, rplW, aspS, rpsP, rplT, rplN, rpsU, rplF, rplB, DQN58_RS08975, metG, leuS, tilS, rpsB, glyQ, rpsS, fmt, rpsF, rpsH, rplC, rpmI, lysS, tyrS, rplX, rpmG, rplO, rplM, asnS, rpmD, rpmH, rpsN, rpsQ, rpsR, rpmB, rplE, rpsD, rpsL, cysS, rpmF, rplD, rplR, argS, rpmC, rplA, rplI, rplS, rplQ, rpsC, ileS, pheT, rpsM, rpsK, trpS, rpoD, rpoB, DQN58_RS03215, DQN58_RS05370, rnpA, rpoC, mnmC, trmD, rnc, nusA

Subsystem: Exchange/demand reaction